One subsystem of Path2Models BMID000000142246, a genome-scale metabolic model of Bibersteinia trehalosi USDA-ARS-USMARC-192: 83 reactions and 56 genes.
The model assigns no subsystems; reactions are grouped by the KEGG pathway of their KEGG reaction, so a group may be only a fragment of its pathway. Arrows are two-way because the pipeline did not curate directions.

1. ATP:pyruvate 2-O-phosphotransferase, EC 2.7.1.40
   pyruvate + ATP <-> H(+) + ADP + phosphoenolpyruvate  (intracellular)
   Genes: WQG_15220 or WQG_5380
   KEGG R00200

2. GTP:pyruvate 2-O-phosphotransferase, EC 2.7.1.40
   H(+) + pyruvate + GTP <-> H(+) + GDP(2-) + phosphoenolpyruvate  (intracellular)
   Genes: WQG_15220 or WQG_5380
   KEGG R00430

3. 2'-Deoxyguanosine 5'-diphosphate:oxidized-thioredoxin 2'-oxidoreductase, EC 1.17.4.1
   thioredoxin + GDP(2-) <-> thioredoxin disulfide + H2O + dGDP  (intracellular)
   Genes: WQG_10350 or WQG_10360 or WQG_19650 or WQG_19660
   KEGG R02019

4. ATP:dGMP phosphotransferase, EC 2.7.4.12, 2.7.4.8
   dGDP + ADP <-> ATP + dGMP(2-)  (intracellular)
   Genes: WQG_8040
   KEGG R02090

5. 2'-Deoxyguanosine 5'-monophosphate phosphohydrolase, EC 3.1.3.2, 3.1.3.31, 3.1.3.5, 3.1.3.6, 3.6.1.11
   H2O + dGMP(2-) <-> 2'-deoxyguanosine + phosphate  (intracellular)
   Genes: WQG_12520 or WQG_20550
   KEGG R01968

6. Deoxyguanosine:orthophosphate ribosyltransferase, EC 2.4.2.1, 2.4.2.4
   guanine + 2-deoxy-alpha-D-ribose 1-phosphate(2-) <-> 2'-deoxyguanosine + phosphate  (intracellular)
   Genes: WQG_19040
   KEGG R01969

7. dGTP triphosphohydrolase, EC 3.1.5.1
   H2O + dGTP(3-) <-> H(+) + triphosphate(4-) + 2'-deoxyguanosine  (intracellular)
   Genes: WQG_4080
   KEGG R01856

8. ATP:deoxyguanosine 5'-phosphotransferase, EC 2.7.1.113, 2.7.1.74
   H(+) + dGMP(2-) + ADP <-> ATP + 2'-deoxyguanosine  (intracellular)
   Genes: WQG_12520 or WQG_20550
   KEGG R01967

9. 2'-Deoxyguanosine 5'-triphosphate diphosphohydrolase, EC 3.5.4.25, 3.6.1.-, 3.6.1.19, 3.6.1.23, 3.6.1.55, 3.6.1.56
   H2O + dGTP(3-) <-> H(+) + diphosphate(3-) + dGMP(2-)  (intracellular)
   Genes: WQG_8930
   KEGG R01855

10. 5-phosphoribosylamine:diphosphate phospho-alpha-D-ribosyltransferase (glutamate-amidating), EC 2.4.2.14
   H2O + L-glutamine zwitterion + 5-phosphoribosyl diphosphate <-> diphosphate(3-) + 5-phosphonato-D-ribosylaminium(1-) + L-glutamate  (intracellular)
   Genes: WQG_11130
   KEGG R01072

11. Xanthosine-5'-phosphate:L-glutamine amido-ligase (AMP-forming), EC 6.3.4.1, 6.3.5.2
   H2O + 5'-xanthylate(2-) + ATP + L-glutamine zwitterion <-> 2 H(+) + diphosphate(3-) + GMP(3-) + AMP + L-glutamate  (intracellular)
   Genes: WQG_12350
   KEGG R01231

12. 5'-Phosphoribosylformylglycinamide:L-glutamine amido-ligase (ADP-forming), EC 6.3.5.3
   H2O + ATP + L-glutamine zwitterion + N(2)-formyl-N(1)-(5-phospho-D-ribosyl)glycinamide(2-) <-> H(+) + 2-(Formamido)-N1-(5-prime-phosphoribosyl)acetamidine + ADP + L-glutamate + phosphate  (intracellular)
   Genes: WQG_3140
   KEGG R04463

13. 2-(Formamido)-N1-(5-phosphoribosyl)acetamidine cyclo-ligase (ADP-forming), EC 6.3.3.1
   H(+) + ATP + 2-(Formamido)-N1-(5-prime-phosphoribosyl)acetamidine <-> H(+) + 5-amino-1-(5-phosphonato-D-ribosyl)imidazol-3-ium + ADP + phosphate  (intracellular)
   Genes: WQG_11120
   KEGG R04208

14. 5-amino-1-(5-phospho-D-ribosyl)imidazole:carbon-dioxide ligase (ADP-forming), EC 6.3.4.18
   2 H(+) + 5-carboxylatoamino-1-(5-O-phosphonato-D-ribosyl)imidazole(3-) + ADP + phosphate <-> ATP + 5-amino-1-(5-phosphonato-D-ribosyl)imidazol-3-ium + bicarbonate  (intracellular)
   Genes: WQG_11060
   KEGG R07404

15. inosine-5'-phosphate:NADP+ oxidoreductase (aminating), EC 1.6.6.8, 1.7.1.7
   2 H(+) + GMP(3-) + NADPH <-> IMP(2-) + NH4(+) + NADP(+)  (intracellular)
   Genes: WQG_17860
   KEGG R01134

16. IMP:L-aspartate ligase (GDP-forming), EC 6.3.4.4
   H(+) + IMP(2-) + L-aspartate(1-) + GTP <-> 2 H(+) + GDP(2-) + N(6)-(1,2-dicarboxylatoethyl)-AMP(4-) + phosphate  (intracellular)
   Genes: WQG_4810
   KEGG R01135

17. N6-(1,2-dicarboxyethyl)AMP AMP-lyase (fumarate-forming), EC 4.3.2.2
   AMP + fumarate(2-) <-> N(6)-(1,2-dicarboxylatoethyl)-AMP(4-)  (intracellular)
   Genes: WQG_11740
   KEGG R01083

18. ATP:GMP phosphotransferase, EC 2.7.4.8
   H(+) + GMP(3-) + ATP <-> GDP(2-) + ADP  (intracellular)
   Genes: WQG_8040
   KEGG R00332

19. polyribonucleotide:phosphate guanylyltransferase, EC 2.7.7.8
   A 3'-phosphopolynucleotide + phosphate <-> GDP(2-) + A 3'-phosphopolynucleotide  (intracellular)
   Genes: WQG_13280
   KEGG R00439

20. polyribonucleotide:phosphate adenylyltransferase, EC 2.7.7.8
   A 3'-phosphopolynucleotide + phosphate <-> A 3'-phosphopolynucleotide + ADP  (intracellular)
   Genes: WQG_13280
   KEGG R00437

21. ATP:polynucleotide adenylyltransferase, EC 2.7.7.19, 2.7.7.48, 2.7.7.6
   ATP + A 3'-phosphopolynucleotide <-> diphosphate(3-) + A 3'-phosphopolynucleotide  (intracellular)
   Genes: WQG_20200 or WQG_21050 or WQG_22060 or WQG_22070
   KEGG R00435

22. GTP:RNA guanylyltransferase (DNA-directed), EC 2.7.7.48, 2.7.7.6
   A 3'-phosphopolynucleotide + GTP <-> diphosphate(3-) + A 3'-phosphopolynucleotide  (intracellular)
   Genes: WQG_20200 or WQG_21050 or WQG_22060 or WQG_22070
   KEGG R00441

23. ATP diphosphate-lyase (cyclizing; 3',5'-cyclic-AMP-forming), EC 4.6.1.1
   ATP <-> diphosphate(3-) + 3',5'-cyclic AMP(1-)  (intracellular)
   Genes: WQG_17580
   KEGG R00089

24. Deoxyadenosine 5'-triphosphate:DNA deoxynucleotidyltransferase (DNA-directed), EC 2.7.7.7
   diphosphate(3-) + DNA <-> dATP + DNA  (intracellular)
   Genes: WQG_12100 or WQG_12480 or WQG_15600 or WQG_15980 or WQG_20880 or WQG_2690 or WQG_4040 or WQG_4620 or WQG_7370
   KEGG R00375

25. 2'-Deoxyadenosine 5'-triphosphate:oxydized-thioredoxin 2'-oxidoreductase, EC 1.17.4.2
   thioredoxin + ATP <-> thioredoxin disulfide + H2O + dATP  (intracellular)
   Genes: WQG_9650
   KEGG R02014

26. ATP:dADP phosphotransferase, EC 2.7.4.6
   ATP + dADP <-> dATP + ADP  (intracellular)
   Genes: WQG_5380 or WQG_15220
   KEGG R01137

27. dATP:pyruvate 2-O-phosphotransferase, EC 2.7.1.40
   pyruvate + dATP <-> H(+) + dADP + phosphoenolpyruvate  (intracellular)
   Genes: WQG_15220 or WQG_5380
   KEGG R01138

28. 2'-Deoxyadenosine 5'-diphosphate:oxidized-thioredoxin 2'-oxidoreductase, EC 1.17.4.1
   thioredoxin + ADP <-> thioredoxin disulfide + H2O + dADP  (intracellular)
   Genes: WQG_10350 or WQG_10360 or WQG_19650 or WQG_19660
   KEGG R02017

29. ATP:dAMP phosphotransferase, EC 2.7.4.11, 2.7.4.3
   dADP + ADP <-> ATP + dAMP  (intracellular)
   Genes: WQG_6200
   KEGG R01547

30. 2'-Deoxyadenosine 5'-monophosphate phosphohydrolase, EC 3.1.3.5
   H2O + dAMP <-> 2'-deoxyadenosine + phosphate  (intracellular)
   Genes: WQG_12520 or WQG_20550
   KEGG R02088

31. Deoxyadenosine:orthophosphate ribosyltransferase, EC 2.4.2.1, 2.4.2.4
   adenine + 2-deoxy-alpha-D-ribose 1-phosphate(2-) <-> 2'-deoxyadenosine + phosphate  (intracellular)
   Genes: WQG_19040
   KEGG R02557

32. ATP:deoxyadenosine 5'-phosphotransferase, EC 2.7.1.74, 2.7.1.76
   H(+) + dAMP + ADP <-> ATP + 2'-deoxyadenosine  (intracellular)
   Genes: WQG_12520 or WQG_20550
   KEGG R02089

33. 2'-Deoxyguanosine 5'-triphosphate:oxydized-thioredoxin 2'-oxidoreductase, EC 1.17.4.2
   thioredoxin + GTP <-> thioredoxin disulfide + H2O + dGTP(3-)  (intracellular)
   Genes: WQG_9650
   KEGG R02020

34. ATP:dGDP phosphotransferase, EC 2.7.4.6
   H(+) + ATP + dGDP <-> dGTP(3-) + ADP  (intracellular)
   Genes: WQG_5380 or WQG_15220
   KEGG R01857

35. Deoxyguanosine 5'-triphosphate:DNA deoxynucleotidyltransferase (DNA-directed), EC 2.7.7.7
   diphosphate(3-) + DNA <-> dGTP(3-) + DNA  (intracellular)
   Genes: WQG_12100 or WQG_12480 or WQG_15600 or WQG_15980 or WQG_20880 or WQG_2690 or WQG_4040 or WQG_4620 or WQG_7370
   KEGG R00376

36. dGTP:pyruvate 2-O-phosphotransferase, EC 2.7.1.40
   pyruvate + dGTP(3-) <-> H(+) + dGDP + phosphoenolpyruvate  (intracellular)
   Genes: WQG_15220 or WQG_5380
   KEGG R01858

37. AMP:diphosphate phospho-D-ribosyltransferase, EC 2.4.2.7, 2.4.2.8
   adenine + 5-phosphoribosyl diphosphate <-> diphosphate(3-) + AMP  (intracellular)
   Genes: WQG_12110
   KEGG R00190

38. Xanthosine-5'-phosphate:ammonia ligase (AMP-forming), EC 6.3.4.1, 6.3.5.2
   2 H(+) + diphosphate(3-) + GMP(3-) + AMP <-> NH4(+) + 5'-xanthylate(2-) + ATP  (intracellular)
   Genes: WQG_12350
   KEGG R01230

39. IMP:NAD+ oxidoreductase, EC 1.1.1.205
   H(+) + NADH(2-) + 5'-xanthylate(2-) <-> IMP(2-) + H2O + NAD(+)  (intracellular)
   Genes: WQG_12330
   KEGG R01130

40. Inosine 5'-monophosphate phosphohydrolase, EC 3.1.3.1, 3.1.3.31, 3.1.3.5
   inosine + phosphate <-> IMP(2-) + H2O  (intracellular)
   Genes: WQG_12520 or WQG_20550
   KEGG R01126

41. IMP:diphosphate phospho-D-ribosyltransferase, EC 2.4.2.8
   hypoxanthine + 5-phosphoribosyl diphosphate <-> diphosphate(3-) + IMP(2-)  (intracellular)
   Genes: WQG_11950
   KEGG R01132

42. Inosine 5'-triphosphate pyrophosphohydrolase, EC 3.6.1.-, 3.6.1.19, 3.6.1.8
   H2O + ITP(3-) <-> H(+) + diphosphate(3-) + IMP(2-)  (intracellular)
   Genes: WQG_12780 or WQG_8930
   KEGG R00720

43. IMP 1,2-hydrolase (decyclizing), EC 2.1.2.3, 3.5.4.10
   IMP(2-) + H2O <-> 5-formamido-1-(5-phospho-D-ribosyl)imidazole-4-carboxamide(2-)  (intracellular)
   Genes: WQG_11100
   KEGG R01127

44. 10-Formyltetrahydrofolate:5'-phosphoribosyl-5-amino-4-imidazolecarboxamide formyltransferase, EC 2.1.2.3
   10-formyltetrahydrofolate(2-) + 5-amino-1-(5-phospho-D-ribosyl)imidazole-4-carboxamide(2-) <-> 5-formamido-1-(5-phospho-D-ribosyl)imidazole-4-carboxamide(2-) + (6S)-5,6,7,8-tetrahydrofolate  (intracellular)
   Genes: WQG_11100 or WQG_11110
   KEGG R04560

45. 5-formaminoimidazole-4-carboxamide-1-beta-D-ribofuranosyl 5'-monophosphate synthetase, EC 6.3.4.-
   ATP + 5-amino-1-(5-phospho-D-ribosyl)imidazole-4-carboxamide(2-) + formate <-> 5-formamido-1-(5-phospho-D-ribosyl)imidazole-4-carboxamide(2-) + ADP + phosphate  (intracellular)
   Genes: WQG_11100
   KEGG R06975

46. 10-Formyltetrahydrofolate:5'-phosphoribosylglycinamide formyltransferase, EC 2.1.2.2
   H(+) + N(2)-formyl-N(1)-(5-phospho-D-ribosyl)glycinamide(2-) + (6S)-5,6,7,8-tetrahydrofolate <-> 10-formyltetrahydrofolate(2-) + N(1)-(5-phospho-D-ribosyl)glycinamide(1-)  (intracellular)
   Genes: WQG_11110 or WQG_11100
   KEGG R04325

47. 5-Phospho-D-ribosylamine:glycine ligase (ADP-forming), EC 6.3.4.13
   H(+) + N(1)-(5-phospho-D-ribosyl)glycinamide(1-) + ADP + phosphate <-> glycine + ATP + 5-phosphonato-D-ribosylaminium(1-)  (intracellular)
   Genes: WQG_11090
   KEGG R04144

48. 5'-Inosinate phosphoribohydrolase, EC 3.2.2.12
   hypoxanthine + D-ribose 5-phosphate <-> IMP(2-) + H2O  (intracellular)
   Genes: WQG_11950
   KEGG R01128

49. XMP:pyrophosphate phosphoribosyltransferase, EC 2.4.2.22, 2.4.2.8
   9H-xanthine + 5-phosphoribosyl diphosphate <-> diphosphate(3-) + 5'-xanthylate(2-)  (intracellular)
   Genes: WQG_11950 or WQG_8030
   KEGG R02142

50. GMP:diphosphate 5-phospho-alpha-D-ribosyltransferase, EC 2.4.2.22, 2.4.2.7, 2.4.2.8
   guanine + 5-phosphoribosyl diphosphate <-> diphosphate(3-) + GMP(3-)  (intracellular)
   Genes: WQG_11950 or WQG_8030 or WQG_12110
   KEGG R01229

51. Guanosine 5'-monophosphate phosphohydrolase, EC 3.1.3.1, 3.1.3.2, 3.1.3.25, 3.1.3.31, 3.1.3.5, 3.1.3.6, 3.6.1.11
   guanosine + phosphate <-> GMP(3-) + H2O  (intracellular)
   Genes: WQG_12520 or WQG_20550
   KEGG R01227

52. GTP diphosphohydrolase (diphosphate-forming), EC 3.5.4.25, 3.6.1.19, 3.6.1.55, 3.6.1.8, 3.6.1.9
   H2O + GTP <-> H(+) + diphosphate(3-) + GMP(3-)  (intracellular)
   Genes: WQG_12780 or WQG_8930
   KEGG R00426

53. XTP pyrophosphohydrolase, EC 3.6.1.-, 3.6.1.19
   H(+) + diphosphate(3-) + 5'-xanthylate(2-) <-> XTP(3-) + H2O  (intracellular)
   Genes: WQG_8930
   KEGG R02720

54. ATP diphosphohydrolase (diphosphate-forming), EC 3.6.1.8, 6.5.1.1, 6.5.1.3
   H2O + ATP <-> H(+) + diphosphate(3-) + AMP  (intracellular)
   Genes: WQG_12780
   KEGG R00087

55. 2'-Deoxyinosine-5'-triphosphate pyrophosphohydrolase, EC 3.6.1.-, 3.6.1.19
   dITP + H2O <-> H(+) + diphosphate(3-) + dIMP  (intracellular)
   Genes: WQG_8930
   KEGG R03531

56. GTP diphosphate-lyase (cyclizing; 3',5'-cyclic-GMP-forming), EC 4.6.1.1, 4.6.1.2
   diphosphate(3-) + 3',5'-cyclic GMP(1-) <-> GTP  (intracellular)
   Genes: WQG_17580
   KEGG R00434

57. 1-(5'-Phosphoribosyl)-5-amino-4-imidazolecarboxamide:pyrophosphate phosphoribosyltransferase, EC 2.4.2.7
   5-phosphoribosyl diphosphate + 5-amino-4-imidazolecarboxyamide <-> diphosphate(3-) + 5-amino-1-(5-phospho-D-ribosyl)imidazole-4-carboxamide(2-)  (intracellular)
   Genes: WQG_12110
   KEGG R04378

58. 1-(5'-Phosphoribosyl)-5-amino-4-(N-succinocarboxamide)-imidazole AMP-lyase, EC 4.3.2.2
   (2S)-2-[5-amino-1-(5-O-phosphonato-beta-D-ribosyl)imidazole-4-carboxamido]succinate <-> 5-amino-1-(5-phospho-D-ribosyl)imidazole-4-carboxamide(2-) + fumarate(2-)  (intracellular)
   Genes: WQG_11740
   KEGG R04559

59. Xanthosine 5'-phosphate phosphohydrolase, EC 3.1.3.5
   H2O + 5'-xanthylate(2-) <-> xanthosine + phosphate  (intracellular)
   Genes: WQG_12520 or WQG_20550
   KEGG R02719

60. Xanthosine:orthophosphate ribosyltransferase, EC 2.4.2.-, 2.4.2.1
   9H-xanthine + alpha-D-ribose 1-phosphate(2-) <-> xanthosine + phosphate  (intracellular)
   Genes: WQG_19040
   KEGG R02297

61. ATP:GDP phosphotransferase, EC 2.7.4.6, 2.7.4.8
   H(+) + GTP + ADP <-> ATP + GDP(2-)  (intracellular)
   Genes: WQG_5380 or WQG_15220
   KEGG R00330

62. ATP:D-ribose-5-phosphate diphosphotransferase, EC 2.7.6.1
   H(+) + AMP + 5-phosphoribosyl diphosphate <-> ATP + D-ribose 5-phosphate  (intracellular)
   Genes: WQG_9930
   KEGG R01049

63. ADP-ribose ribophosphohydrolase, EC 3.6.1.-, 3.6.1.13, 3.6.1.21, 3.6.1.53
   H2O + ADP-D-ribose <-> 2 H(+) + AMP + D-ribose 5-phosphate  (intracellular)
   Genes: WQG_20630 or WQG_6010
   KEGG R01054

64. 1-(5-Phosphoribosyl)-5-amino-4-carboxyimidazole:L-aspartate ligase (ADP-forming), EC 6.3.2.6
   H(+) + (2S)-2-[5-amino-1-(5-O-phosphonato-beta-D-ribosyl)imidazole-4-carboxamido]succinate + ADP + phosphate <-> ATP + L-aspartate(1-) + 5-amino-1-(5-phosphonato-D-ribosyl)imidazole-4-carboxylate  (intracellular)
   Genes: WQG_11140
   KEGG R04591

65. 5-carboxyamino-1-(5-phospho-D-ribosyl)imidazole carboxymutase, EC 5.4.99.18
   5-amino-1-(5-phosphonato-D-ribosyl)imidazole-4-carboxylate <-> 5-carboxylatoamino-1-(5-O-phosphonato-D-ribosyl)imidazole(3-)  (intracellular)
   Genes: WQG_11070
   KEGG R07405

66. ATP:ADP phosphatransferase, EC 2.4.2.12, 2.7.4.6, 3.6.4.10
   ATP + ADP <-> ATP + ADP  (intracellular)
   Genes: WQG_5380 or WQG_15220
   KEGG R00124

67. ATP:AMP phosphotransferase, EC 2.7.4.3
   AMP + ATP <-> 2 ADP  (intracellular)
   Genes: WQG_6200
   KEGG R00127

68. Deoxyinosine:orthophosphate ribosyltransferase, EC 2.4.2.1, 2.4.2.4
   hypoxanthine + 2-deoxy-alpha-D-ribose 1-phosphate(2-) <-> phosphate + 2'-deoxyinosine  (intracellular)
   Genes: WQG_19040
   KEGG R02748

69. ATP:IDP phosphotransferase, EC 2.7.4.6
   H(+) + ATP + IDP <-> ITP(3-) + ADP  (intracellular)
   Genes: WQG_5380
   KEGG R00722

70. guanosine 3'-diphosphate 5'-triphosphate 5'-phosphohydrolase, EC 3.6.1.11, 3.6.1.40
   2 H(+) + guanosine 3',5'-bis(diphosphate) + phosphate <-> H(+) + guanosine 3'-diphosphate 5'-triphosphate + H2O  (intracellular)
   Genes: WQG_12770
   KEGG R03409

71. ATP:GTP 3'-diphosphotransferase, EC 2.7.6.5
   H(+) + AMP + guanosine 3'-diphosphate 5'-triphosphate <-> ATP + GTP  (intracellular)
   Genes: WQG_14040
   KEGG R00429

72. P1,P4-bis(5'-adenosyl)-tetraphosphate nucleotidebisphosphohydrolase, EC 3.6.1.41
   2 H(+) + 2 ADP <-> P(1),P(4)-bis(5'-adenosyl) tetraphosphate(4-) + H2O  (intracellular)
   Genes: WQG_10850
   KEGG R00125

73. 2',3'-Cyclic GMP 3'-nucleotidohydrolase, EC 3.1.4.16
   H2O + 2',3'-cyclic GMP <-> H(+) + 3'-GMP  (intracellular)
   Genes: WQG_12070 or WQG_2950
   KEGG R05135

74. 2',3'-Cyclic AMP 3'-nucleotidohydrolase, EC 3.1.4.16
   H2O + 2',3'-cyclic AMP <-> H(+) + 3'-AMP  (intracellular)
   Genes: WQG_12070 or WQG_2950
   KEGG R03537

75. ATP phosphohydrolase, EC 3.6.3.6
   H2O + ATP <-> H(+) + ADP + phosphate  (intracellular)
   Genes: WQG_12780
   KEGG R00086

76. ATP:dIDP phosphotransferase, EC 2.7.4.6
   dIDP + ATP <-> dITP + ADP  (intracellular)
   Genes: WQG_5380
   KEGG R03530

77. ATP:adenylylsulfate 3'-phosphotransferase, EC 2.7.1.25
   H(+) + 3'-phosphoadenosine-5'-phosphosulfate + ADP <-> adenosine 5'-phosphosulfate + ATP  (intracellular)
   Genes: WQG_5990
   KEGG R00509

78. ATP:adenosine 5'-phosphotransferase, EC 2.7.1.20, 2.7.1.74
   H(+) + AMP + ADP <-> adenosine + ATP  (intracellular)
   Genes: WQG_12520 or WQG_20550
   KEGG R00185

79. Adenosine 5'-monophosphate phosphohydrolase, EC 3.1.3.1, 3.1.3.2, 3.1.3.31, 3.1.3.5, 3.1.3.6, 3.6.1.11, 3.6.1.5, 3.6.1.9
   adenosine + phosphate <-> AMP + H2O  (intracellular)
   Genes: WQG_12520 or WQG_20550
   KEGG R00183

80. Adenosine:phosphate alpha-D-ribosyltransferase, EC 2.4.2.1, 2.4.2.28
   adenosine + phosphate <-> adenine + alpha-D-ribose 1-phosphate(2-)  (intracellular)
   Genes: WQG_19040
   KEGG R01561

81. Adenosine ribohydrolase, EC 3.2.2.1, 3.2.2.7, 3.2.2.8
   H2O + adenosine <-> adenine + beta-D-ribose  (intracellular)
   Genes: WQG_19040
   KEGG R01245

82. inosine:phosphate alpha-D-ribosyltransferase, EC 2.4.2.1, 2.4.2.15, 2.4.2.44
   hypoxanthine + alpha-D-ribose 1-phosphate(2-) <-> inosine + phosphate  (intracellular)
   Genes: WQG_19040
   KEGG R01863

83. guanosine:phosphate alpha-D-ribosyltransferase, EC 2.4.2.1, 2.4.2.15
   guanine + alpha-D-ribose 1-phosphate(2-) <-> guanosine + phosphate  (intracellular)
   Genes: WQG_19040
   KEGG R02147

Genes: WQG_15220, WQG_5380, WQG_9930, WQG_10350, WQG_10360, WQG_19650, WQG_19660, WQG_11130, WQG_11090, WQG_11110, WQG_11100, WQG_11120, WQG_11740, WQG_11140, WQG_13280, WQG_17580, WQG_20200, WQG_21050, WQG_22060, WQG_22070, WQG_9650, WQG_12100, WQG_12480, WQG_15600, WQG_15980, WQG_20880, WQG_2690, WQG_4040, WQG_4620, WQG_7370, WQG_6200, WQG_4810, WQG_12520, WQG_20550, WQG_12110, WQG_19040, WQG_17860, WQG_12330, WQG_12350, WQG_11950, WQG_8030, WQG_8040, WQG_12770, WQG_14040, WQG_10850, WQG_3140, WQG_12780, WQG_8930, WQG_12070, WQG_2950, WQG_4080, WQG_20630, WQG_6010, WQG_11060, WQG_11070, WQG_5990

Subsystem: Purine metabolism